Transport in Ligilactobacillus murinus
Subsystem of Lactobacillus murinus strain EF-1 (Tjmoutinho/Lactobacillus), a genome-scale metabolic model of Ligilactobacillus murinus. It holds 96 reactions and 83 genes.
The model file names no subsystems; reactions are grouped by the subsystem or pathway that their identifiers have in BiGG, VMH, KEGG or MetaCyc, so a group may be only a fragment of its pathway.

1. Urea transport via facilitate diffusion (rxn05667_c)
   Urea [extracellular] <-> Urea [cytosol]
   Genes: 1622_._15_._peg_._1516

2. hydrogenase (ubiquinone-8: 2 protons) (rxn10118_c), EC 1.18.99.1
   2 H+ [cytosol] + H2 [cytosol] + Ubiquinone-8 [cytosol] -> 2 H+ [extracellular] + Ubiquinol-8 [cytosol]
   Genes: 1622_._15_._peg_._607

3. L-methionine R-oxide transport via ABC system (rxn05614_c)
   H2O [cytosol] + ATP [cytosol] + L-methionine R-oxide [extracellular] -> ADP [cytosol] + Phosphate [cytosol] + H+ [cytosol] + L-methionine R-oxide [cytosol]
   Genes: 1622_._15_._peg_._120 and 1622_._15_._peg_._121

4. Lead (Pb+2) ABC transporter (rxn10344_c)
   H2O [cytosol] + ATP [cytosol] + Pb [cytosol] -> ADP [cytosol] + Phosphate [cytosol] + H+ [cytosol] + Pb [extracellular]
   Genes: 1622_._15_._peg_._1563 or 1622_._15_._peg_._237 or 1622_._15_._peg_._299 or 1622_._15_._peg_._876

5. glycine transport in/out via proton symport (rxn05582_c), EC 2.A.3.1.-
   Glycine [extracellular] + H+ [extracellular] <-> Glycine [cytosol] + H+ [cytosol]
   Genes: 1622_._15_._peg_._1000 or 1622_._15_._peg_._11

6. oligopeptide-transporting ATPase (rxn05542_c), EC 3.6.3.23, 3.A.1.5.-
   H2O [cytosol] + ATP [cytosol] + L-alanylglycine [extracellular] -> ADP [cytosol] + Phosphate [cytosol] + H+ [cytosol] + L-alanylglycine [cytosol]
   Genes: (1622_._15_._peg_._1221 or 1622_._15_._peg_._1476 or 1622_._15_._peg_._349) or (1622_._15_._peg_._1223 or 1622_._15_._peg_._1478 or 1622_._15_._peg_._347) or (1622_._15_._peg_._1220 or 1622_._15_._peg_._1477 or 1622_._15_._peg_._350) or (1622_._15_._peg_._1224 or 1622_._15_._peg_._1364 or 1622_._15_._peg_._1480 or 1622_._15_._peg_._1499 or 1622_._15_._peg_._215 or 1622_._15_._peg_._2204 or 1622_._15_._peg_._342 or 1622_._15_._peg_._343 or 1622_._15_._peg_._345)

7. Dipeptide transport via ABC system (ala-thr) (rxn05545_c), EC 3.A.1.5.-
   H2O [cytosol] + ATP [cytosol] + ala-L-Thr-L [extracellular] -> ADP [cytosol] + Phosphate [cytosol] + H+ [cytosol] + ala-L-Thr-L [cytosol]
   Genes: (1622_._15_._peg_._1221 or 1622_._15_._peg_._1476 or 1622_._15_._peg_._349) or (1622_._15_._peg_._1223 or 1622_._15_._peg_._1478 or 1622_._15_._peg_._347) or (1622_._15_._peg_._1220 or 1622_._15_._peg_._1477 or 1622_._15_._peg_._350) or (1622_._15_._peg_._1224 or 1622_._15_._peg_._1364 or 1622_._15_._peg_._1480 or 1622_._15_._peg_._1499 or 1622_._15_._peg_._215 or 1622_._15_._peg_._2204 or 1622_._15_._peg_._342 or 1622_._15_._peg_._343 or 1622_._15_._peg_._345)

8. Dipeptide transport via ABC system (ala-glu) (rxn05541_c), EC 3.A.1.5.-
   H2O [cytosol] + ATP [cytosol] + ala-L-glu-L [extracellular] -> ADP [cytosol] + Phosphate [cytosol] + H+ [cytosol] + ala-L-glu-L [cytosol]
   Genes: (1622_._15_._peg_._1221 or 1622_._15_._peg_._1476 or 1622_._15_._peg_._349) or (1622_._15_._peg_._1223 or 1622_._15_._peg_._1478 or 1622_._15_._peg_._347) or (1622_._15_._peg_._1220 or 1622_._15_._peg_._1477 or 1622_._15_._peg_._350) or (1622_._15_._peg_._1224 or 1622_._15_._peg_._1364 or 1622_._15_._peg_._1480 or 1622_._15_._peg_._1499 or 1622_._15_._peg_._215 or 1622_._15_._peg_._2204 or 1622_._15_._peg_._342 or 1622_._15_._peg_._343 or 1622_._15_._peg_._345)

9. salicin transport via PEP:Pyr PTS (rxn05647_c)
   Phosphoenolpyruvate [cytosol] + Salicin [extracellular] <-> Pyruvate [cytosol] + Salicin-6P [cytosol]
   Genes: (1622_._15_._peg_._370 or 1622_._15_._peg_._902) and (1622_._15_._peg_._370 or 1622_._15_._peg_._902) and (1622_._15_._peg_._370 or 1622_._15_._peg_._902) and 1622_._15_._peg_._80

10. D-glucosamine transport via PEP:Pyr PTS (rxn05569_c)
   Phosphoenolpyruvate [cytosol] + GLUM [extracellular] <-> Pyruvate [cytosol] + D-Glucosamine phosphate [cytosol]
   Genes: 1622_._15_._peg_._80

11. D-fructose transport via PEP:Pyr PTS (rxn05560_c)
   Phosphoenolpyruvate [cytosol] + D-Fructose [extracellular] <-> Pyruvate [cytosol] + D-fructose-1-phosphate [cytosol]
   Genes: 1622_._15_._peg_._1585 and 1622_._15_._peg_._1585 and 1622_._15_._peg_._1585 and 1622_._15_._peg_._80

12. mannitol transport via PEP:Pyr PTS (rxn05617_c)
   Phosphoenolpyruvate [cytosol] + D-Mannitol [extracellular] <-> Pyruvate [cytosol] + D-mannitol-1-phosphate [cytosol]
   Genes: 1622_._15_._peg_._80 and 1622_._15_._peg_._841 and 1622_._15_._peg_._842 and 1622_._15_._peg_._842

13. maltose transport via PEP:Pyr PTS (rxn05607_c)
   Phosphoenolpyruvate [cytosol] + Maltose [extracellular] <-> Pyruvate [cytosol] + maltose-6-phosphate [cytosol]
   Genes: 1622_._15_._peg_._1426 and 1622_._15_._peg_._1426 and 1622_._15_._peg_._80

14. sucrose transport via PEP:Pyr PTS (rxn05655_c)
   Phosphoenolpyruvate [cytosol] + Sucrose [extracellular] <-> Pyruvate [cytosol] + 6-Phosphosucrose [cytosol]
   Genes: 1622_._15_._peg_._1417 and 1622_._15_._peg_._1417 and 1622_._15_._peg_._80

15. Galactitol transport via PEP:Pyr PTS (rxn05567_c)
   Phosphoenolpyruvate [cytosol] + Dulcose [extracellular] <-> Pyruvate [cytosol] + Galactitol 1-phosphate [cytosol]
   Genes: 1622_._15_._peg_._80

16. N-Acetyl-D-glucosamine transport via PEP:Pyr PTS (rxn05485_c)
   Phosphoenolpyruvate [cytosol] + N-Acetyl-D-glucosamine [extracellular] <-> Pyruvate [cytosol] + N-Acetyl-D-glucosamine 6-phosphate [cytosol]
   Genes: 1622_._15_._peg_._80

17. arbutin transport via PEP:Pyr PTS (rxn05501_c)
   Phosphoenolpyruvate [cytosol] + Ursin [extracellular] <-> Pyruvate [cytosol] + Arbutin-6P [cytosol]
   Genes: (1622_._15_._peg_._370 or 1622_._15_._peg_._902) and (1622_._15_._peg_._370 or 1622_._15_._peg_._902) and (1622_._15_._peg_._370 or 1622_._15_._peg_._902) and 1622_._15_._peg_._80

18. D-sorbitol transport via PEP:Pyr PTS (rxn10184_c)
   Phosphoenolpyruvate [cytosol] + Sorbitol [extracellular] <-> Pyruvate [cytosol] + Sorbitol 6-phosphate [cytosol]
   Genes: 1622_._15_._peg_._80

19. D-mannose transport via PEP:Pyr PTS (rxn05610_c)
   Phosphoenolpyruvate [cytosol] + D-Mannose [extracellular] <-> Pyruvate [cytosol] + D-mannose-6-phosphate [cytosol]
   Genes: (1622_._15_._peg_._266 or 1622_._15_._peg_._930) or ((1622_._15_._peg_._267 or 1622_._15_._peg_._931) and (1622_._15_._peg_._268 or 1622_._15_._peg_._269 or 1622_._15_._peg_._932) and (1622_._15_._peg_._268 or 1622_._15_._peg_._269 or 1622_._15_._peg_._932) and 1622_._15_._peg_._80)

20. D-glucose transport via PEP:Pyr PTS (rxn05226_c)
   D-Glucose [extracellular] + Phosphoenolpyruvate [cytosol] <-> Pyruvate [cytosol] + D-glucose-6-phosphate [cytosol]
   Genes: 1622_._15_._peg_._80 or (1622_._15_._peg_._1426 and 1622_._15_._peg_._1426)

21. trehalose transport via PEP:Pyr PTS (rxn02005_c)
   Phosphoenolpyruvate [cytosol] + TRHL [extracellular] <-> Pyruvate [cytosol] + Trehalose 6-phosphate [cytosol]
   Genes: 1622_._15_._peg_._248 and 1622_._15_._peg_._248 and 1622_._15_._peg_._80

22. cellobiose transport via PEP:Pyr PTS (rxn05518_c)
   Phosphoenolpyruvate [cytosol] + CELB [extracellular] <-> Pyruvate [cytosol] + cellobiose 6-phoshate [cytosol]
   Genes: ((1622_._15_._peg_._1450 or 1622_._15_._peg_._1606 or 1622_._15_._peg_._545) and (1622_._15_._peg_._1452 or 1622_._15_._peg_._1609 or 1622_._15_._peg_._547)) or (1622_._15_._peg_._1451 or 1622_._15_._peg_._1607 or 1622_._15_._peg_._544)

23. Cadmium-translocating P-type ATPase (rxn05516_c), EC 3.6.3.3, 3.6.3.46, 3.A.3.-.-
   H2O [cytosol] + ATP [cytosol] + Cd2+ [cytosol] -> ADP [cytosol] + Phosphate [cytosol] + H+ [cytosol] + Cd2+ [extracellular]
   Genes: 1622_._15_._peg_._1563 or 1622_._15_._peg_._237 or 1622_._15_._peg_._299 or 1622_._15_._peg_._876

24. H2Ot5 (rxn05319_c)
   H2O [cytosol] -> H2O [extracellular]

25. Na+/glutamate symport (rxn05298_c)
   L-Glutamate [extracellular] + Na+ [extracellular] <-> L-Glutamate [cytosol] + Na+ [cytosol]
   Genes: 1622_._15_._peg_._1844

26. glycerol-3-phosphate transport in via proton symport (rxn05578_c)
   H+ [extracellular] + Glycerol-3-phosphate [extracellular] <-> H+ [cytosol] + Glycerol-3-phosphate [cytosol]
   Genes: 1622_._15_._peg_._884

27. L-arabinose transport via proton symport (rxn05500_c)
   H+ [extracellular] + L-Arabinose [extracellular] <-> H+ [cytosol] + L-Arabinose [cytosol]
   Genes: 1622_._15_._peg_._900

28. oligopeptide-transporting ATPase (rxn05539_c), EC 3.6.3.23, 3.A.1.5.-
   H2O [cytosol] + ATP [cytosol] + Cys-Gly [extracellular] -> ADP [cytosol] + Phosphate [cytosol] + H+ [cytosol] + Cys-Gly [cytosol]
   Genes: (1622_._15_._peg_._1221 or 1622_._15_._peg_._1476 or 1622_._15_._peg_._349) or (1622_._15_._peg_._1223 or 1622_._15_._peg_._1478 or 1622_._15_._peg_._347) or (1622_._15_._peg_._1220 or 1622_._15_._peg_._1477 or 1622_._15_._peg_._350) or (1622_._15_._peg_._1224 or 1622_._15_._peg_._1364 or 1622_._15_._peg_._1480 or 1622_._15_._peg_._1499 or 1622_._15_._peg_._215 or 1622_._15_._peg_._2204 or 1622_._15_._peg_._342 or 1622_._15_._peg_._343 or 1622_._15_._peg_._345)

29. Ammonia transport via diffusion (rxn05466_c)
   NH3 [extracellular] <-> NH3 [cytosol]
   Genes: 1622_._15_._peg_._1517

30. iron (II) transport via ABC system (rxn05555_c)
   H2O [cytosol] + ATP [cytosol] + Fe2+ [extracellular] -> ADP [cytosol] + Phosphate [cytosol] + H+ [cytosol] + Fe2+ [cytosol]
   Genes: 1622_._15_._peg_._71

31. NMN permease (rxn10181_c)
   Nicotinamide ribonucleotide [extracellular] <-> Nicotinamide ribonucleotide [cytosol]
   Genes: 1622_._15_._peg_._833

32. oligopeptide-transporting ATPase (rxn05535_c), EC 3.6.3.23, 3.A.1.5.-
   H2O [cytosol] + ATP [cytosol] + Gly-Met [extracellular] -> ADP [cytosol] + Phosphate [cytosol] + H+ [cytosol] + Gly-Met [cytosol]
   Genes: (1622_._15_._peg_._1221 or 1622_._15_._peg_._1476 or 1622_._15_._peg_._349) or (1622_._15_._peg_._1223 or 1622_._15_._peg_._1478 or 1622_._15_._peg_._347) or (1622_._15_._peg_._1220 or 1622_._15_._peg_._1477 or 1622_._15_._peg_._350) or (1622_._15_._peg_._1224 or 1622_._15_._peg_._1364 or 1622_._15_._peg_._1480 or 1622_._15_._peg_._1499 or 1622_._15_._peg_._215 or 1622_._15_._peg_._2204 or 1622_._15_._peg_._342 or 1622_._15_._peg_._343 or 1622_._15_._peg_._345)

33. phosphate-transporting ATPase (rxn05145_c), EC 3.6.3.27, 3.A.1.7.-, 7.3.2.1
   H2O [cytosol] + ATP [cytosol] + Phosphate [extracellular] <-> ADP [cytosol] + 2 Phosphate [cytosol] + H+ [cytosol]
   Genes: (1622_._15_._peg_._42 or 1622_._15_._peg_._43) and 1622_._15_._peg_._44 and 1622_._15_._peg_._45 and 1622_._15_._peg_._46

34. nonpolar-amino-acid-transporting ATPase (rxn05219_c), EC 3.6.3.22
   H2O [cytosol] + ATP [cytosol] + L-Methionine [extracellular] -> ADP [cytosol] + Phosphate [cytosol] + L-Methionine [cytosol] + H+ [cytosol]
   Genes: 1622_._15_._peg_._120 and 1622_._15_._peg_._121

35. cytochrome oxidase bo3 (ubiquinol-8: 2.5 protons) (rxn10113_c)
   0.5 O2 [cytosol] + 2.5 H+ [cytosol] + Ubiquinol-8 [cytosol] -> H2O [cytosol] + 2.5 H+ [extracellular] + Ubiquinone-8 [cytosol]
   Genes: 1622_._15_._peg_._607 and 1622_._15_._peg_._608

36. zinc transport via ABC system (rxn05150_c), EC 3.A.1.15.-, 7.2.2.s
   H2O [cytosol] + ATP [cytosol] + Zn2+ [extracellular] -> ADP [cytosol] + Phosphate [cytosol] + Zn2+ [cytosol] + H+ [cytosol]
   Genes: 1622_._15_._peg_._414

37. oligopeptide-transporting ATPase (rxn05533_c), EC 3.6.3.23, 3.A.1.5.-
   H2O [cytosol] + ATP [cytosol] + ala-L-asp-L [extracellular] -> ADP [cytosol] + Phosphate [cytosol] + H+ [cytosol] + ala-L-asp-L [cytosol]
   Genes: (1622_._15_._peg_._1221 or 1622_._15_._peg_._1476 or 1622_._15_._peg_._349) or (1622_._15_._peg_._1223 or 1622_._15_._peg_._1478 or 1622_._15_._peg_._347) or (1622_._15_._peg_._1220 or 1622_._15_._peg_._1477 or 1622_._15_._peg_._350) or (1622_._15_._peg_._1224 or 1622_._15_._peg_._1364 or 1622_._15_._peg_._1480 or 1622_._15_._peg_._1499 or 1622_._15_._peg_._215 or 1622_._15_._peg_._2204 or 1622_._15_._peg_._342 or 1622_._15_._peg_._343 or 1622_._15_._peg_._345)

38. Gly-Phe ABC transporters (rxn12850_c), EC 3.A.1.5.-
   H2O [cytosol] + ATP [cytosol] + Gly-Phe [extracellular] -> ADP [cytosol] + Phosphate [cytosol] + H+ [cytosol] + Gly-Phe [cytosol]
   Genes: (1622_._15_._peg_._1221 or 1622_._15_._peg_._1476 or 1622_._15_._peg_._349) or (1622_._15_._peg_._1223 or 1622_._15_._peg_._1478 or 1622_._15_._peg_._347) or (1622_._15_._peg_._1220 or 1622_._15_._peg_._1477 or 1622_._15_._peg_._350) or (1622_._15_._peg_._1224 or 1622_._15_._peg_._1364 or 1622_._15_._peg_._1480 or 1622_._15_._peg_._1499 or 1622_._15_._peg_._215 or 1622_._15_._peg_._2204 or 1622_._15_._peg_._342 or 1622_._15_._peg_._343 or 1622_._15_._peg_._345)

39. D-serine transport via proton symport (rxn05649_c), EC 2.A.3.1.-
   H+ [extracellular] + D-Serine [extracellular] <-> H+ [cytosol] + D-Serine [cytosol]
   Genes: 1622_._15_._peg_._1000 or 1622_._15_._peg_._11

40. SERt2 (rxn05307_c), EC 2.A.42.-.-
   L-Serine [extracellular] + H+ [extracellular] <-> L-Serine [cytosol] + H+ [cytosol]
   Genes: 1622_._15_._peg_._1000 or 1622_._15_._peg_._11

41. D-xylose transport in via proton symport (rxn05671_c)
   H+ [extracellular] + Xylose [extracellular] <-> H+ [cytosol] + Xylose [cytosol]
   Genes: 1622_._15_._peg_._900

42. ferrichrome transport via ABC system (rxn05188_c)
   H2O [cytosol] + ATP [cytosol] + Ferrichrome [extracellular] -> ADP [cytosol] + Phosphate [cytosol] + H+ [cytosol] + Ferrichrome [cytosol]
   Genes: 1622_._15_._peg_._2023

43. D-methionine transport via ABC system (rxn05183_c), EC 7.4.2.j
   H2O [cytosol] + ATP [cytosol] + D-Methionine [extracellular] -> ADP [cytosol] + Phosphate [cytosol] + H+ [cytosol] + D-Methionine [cytosol]
   Genes: 1622_._15_._peg_._120 and 1622_._15_._peg_._121

44. Butyro-betaine ABC transport (rxn05193_c)
   H2O [cytosol] + ATP [cytosol] + Butyro-betaine [extracellular] -> ADP [cytosol] + Phosphate [cytosol] + H+ [cytosol] + Butyro-betaine [cytosol]
   Genes: (1622_._15_._peg_._301 or 1622_._15_._peg_._701) and (1622_._15_._peg_._301 or 1622_._15_._peg_._702) and 1622_._15_._peg_._302

45. Gly-Cys ABC transporters (rxn12848_c), EC 3.A.1.5.-
   H2O [cytosol] + ATP [cytosol] + Gly-Cys [extracellular] -> ADP [cytosol] + Phosphate [cytosol] + H+ [cytosol] + Gly-Cys [cytosol]
   Genes: (1622_._15_._peg_._1221 or 1622_._15_._peg_._1476 or 1622_._15_._peg_._349) or (1622_._15_._peg_._1223 or 1622_._15_._peg_._1478 or 1622_._15_._peg_._347) or (1622_._15_._peg_._1220 or 1622_._15_._peg_._1477 or 1622_._15_._peg_._350) or (1622_._15_._peg_._1224 or 1622_._15_._peg_._1364 or 1622_._15_._peg_._1480 or 1622_._15_._peg_._1499 or 1622_._15_._peg_._215 or 1622_._15_._peg_._2204 or 1622_._15_._peg_._342 or 1622_._15_._peg_._343 or 1622_._15_._peg_._345)

46. Xanthine ion-coupled transport (rxn05202_c), EC 2.A.40.-.-
   H+ [extracellular] + XAN [extracellular] <-> H+ [cytosol] + XAN [cytosol]
   Genes: 1622_._15_._peg_._2002

47. oligopeptide-transporting ATPase (rxn05547_c), EC 3.6.3.23, 3.A.1.5.-
   H2O [cytosol] + ATP [cytosol] + Gly-Gln [extracellular] -> ADP [cytosol] + Phosphate [cytosol] + H+ [cytosol] + Gly-Gln [cytosol]
   Genes: (1622_._15_._peg_._1221 or 1622_._15_._peg_._1476 or 1622_._15_._peg_._349) or (1622_._15_._peg_._1223 or 1622_._15_._peg_._1478 or 1622_._15_._peg_._347) or (1622_._15_._peg_._1220 or 1622_._15_._peg_._1477 or 1622_._15_._peg_._350) or (1622_._15_._peg_._1224 or 1622_._15_._peg_._1364 or 1622_._15_._peg_._1480 or 1622_._15_._peg_._1499 or 1622_._15_._peg_._215 or 1622_._15_._peg_._2204 or 1622_._15_._peg_._342 or 1622_._15_._peg_._343 or 1622_._15_._peg_._345)

48. riboflavin transport in via proton symport (rxn05645_c)
   H+ [extracellular] + Riboflavin [extracellular] <-> H+ [cytosol] + Riboflavin [cytosol]
   Genes: 1622_._15_._peg_._1805

49. D-alanine transport via proton symport (rxn05494_c), EC 2.A.3.1.-
   H+ [extracellular] + D-Alanine [extracellular] <-> H+ [cytosol] + D-Alanine [cytosol]
   Genes: (1622_._15_._peg_._1000 or 1622_._15_._peg_._11) or (1622_._15_._peg_._1000 or 1622_._15_._peg_._11)

50. D-galactose transport in via proton symport (rxn05566_c)
   H+ [extracellular] + Galactose [extracellular] <-> H+ [cytosol] + Galactose [cytosol]
   Genes: 1622_._15_._peg_._900

51. Mg2+-importing ATPase (rxn10571_c), EC 3.6.3.2, 7.2.2.m
   H2O [cytosol] + ATP [cytosol] + Mg [extracellular] -> ADP [cytosol] + Phosphate [cytosol] + H+ [cytosol] + Mg [cytosol]

52. L-lysine reversible transport via proton symport (rxn09674_c)
   L-Lysine [extracellular] + H+ [extracellular] <-> L-Lysine [cytosol] + H+ [cytosol]
   Genes: 1622_._15_._peg_._1432

53. Glycine betaine transport via ABC system (rxn05181_c), EC 3.A.1.12.-
   H2O [cytosol] + ATP [cytosol] + BET [extracellular] -> ADP [cytosol] + Phosphate [cytosol] + H+ [cytosol] + BET [cytosol]
   Genes: ((1622_._15_._peg_._301 or 1622_._15_._peg_._701) and (1622_._15_._peg_._301 or 1622_._15_._peg_._702) and 1622_._15_._peg_._302) or 1622_._15_._peg_._302

54. Gly-Try ABC transporters (rxn12851_c), EC 3.A.1.5.-
   H2O [cytosol] + ATP [cytosol] + Gly-Tyr [extracellular] -> ADP [cytosol] + Phosphate [cytosol] + H+ [cytosol] + Gly-Tyr [cytosol]
   Genes: (1622_._15_._peg_._1221 or 1622_._15_._peg_._1476 or 1622_._15_._peg_._349) or (1622_._15_._peg_._1223 or 1622_._15_._peg_._1478 or 1622_._15_._peg_._347) or (1622_._15_._peg_._1220 or 1622_._15_._peg_._1477 or 1622_._15_._peg_._350) or (1622_._15_._peg_._1224 or 1622_._15_._peg_._1364 or 1622_._15_._peg_._1480 or 1622_._15_._peg_._1499 or 1622_._15_._peg_._215 or 1622_._15_._peg_._2204 or 1622_._15_._peg_._342 or 1622_._15_._peg_._343 or 1622_._15_._peg_._345)

55. ATP phosphohydrolase (ferric-ion-transporting) (rxn05195_c), EC 3.6.3.30, 7.2.2.e
   H2O [cytosol] + ATP [cytosol] + fe3 [extracellular] -> ADP [cytosol] + Phosphate [cytosol] + H+ [cytosol] + fe3 [cytosol]

56. Proton sodium antiport (rxn05209_c)
   H+ [cytosol] + Na+ [extracellular] <-> H+ [extracellular] + Na+ [cytosol]
   Genes: 1622_._15_._peg_._1498 or 1622_._15_._peg_._973 or 1622_._15_._peg_._973

57. manganese transport in via proton symport (rxn05618_c), EC 2.A.55.-.-
   Mn2+ [extracellular] + H+ [extracellular] -> Mn2+ [cytosol] + H+ [cytosol]
   Genes: 1622_._15_._peg_._1806

58. arsenobetaine transport in via ABC system (rxn05504_c)
   H2O [cytosol] + ATP [cytosol] + ARSENOBETAINE [extracellular] -> ADP [cytosol] + Phosphate [cytosol] + H+ [cytosol] + ARSENOBETAINE [cytosol]
   Genes: (1622_._15_._peg_._301 or 1622_._15_._peg_._701) and (1622_._15_._peg_._301 or 1622_._15_._peg_._702) and 1622_._15_._peg_._302

59. L-methionine S-oxide transport via ABC system (rxn05613_c)
   H2O [cytosol] + ATP [cytosol] + L-Methionine S-oxide [extracellular] -> ADP [cytosol] + Phosphate [cytosol] + H+ [cytosol] + L-Methionine S-oxide [cytosol]
   Genes: 1622_._15_._peg_._120 and 1622_._15_._peg_._121

60. Mercury (Hg+2) ABC transporter (rxn10343_c)
   H2O [cytosol] + ATP [cytosol] + Hg2+ [cytosol] -> ADP [cytosol] + Phosphate [cytosol] + H+ [cytosol] + Hg2+ [extracellular]
   Genes: 1622_._15_._peg_._1563 or 1622_._15_._peg_._237 or 1622_._15_._peg_._299 or 1622_._15_._peg_._876

61. oligopeptide-transporting ATPase (rxn05544_c), EC 3.6.3.23, 3.A.1.5.-
   H2O [cytosol] + ATP [cytosol] + Ala-Leu [extracellular] -> ADP [cytosol] + Phosphate [cytosol] + H+ [cytosol] + Ala-Leu [cytosol]
   Genes: (1622_._15_._peg_._1221 or 1622_._15_._peg_._1476 or 1622_._15_._peg_._349) or (1622_._15_._peg_._1223 or 1622_._15_._peg_._1478 or 1622_._15_._peg_._347) or (1622_._15_._peg_._1220 or 1622_._15_._peg_._1477 or 1622_._15_._peg_._350) or (1622_._15_._peg_._1224 or 1622_._15_._peg_._1364 or 1622_._15_._peg_._1480 or 1622_._15_._peg_._1499 or 1622_._15_._peg_._215 or 1622_._15_._peg_._2204 or 1622_._15_._peg_._342 or 1622_._15_._peg_._343 or 1622_._15_._peg_._345)

62. oligopeptide-transporting ATPase (rxn05537_c), EC 3.6.3.23
   H2O [cytosol] + ATP [cytosol] + gly-asp-L [extracellular] -> ADP [cytosol] + Phosphate [cytosol] + H+ [cytosol] + gly-asp-L [cytosol]
   Genes: (1622_._15_._peg_._1221 or 1622_._15_._peg_._1476 or 1622_._15_._peg_._349) or (1622_._15_._peg_._1223 or 1622_._15_._peg_._1478 or 1622_._15_._peg_._347) or (1622_._15_._peg_._1220 or 1622_._15_._peg_._1477 or 1622_._15_._peg_._350) or (1622_._15_._peg_._1224 or 1622_._15_._peg_._1364 or 1622_._15_._peg_._1480 or 1622_._15_._peg_._1499 or 1622_._15_._peg_._215 or 1622_._15_._peg_._2204 or 1622_._15_._peg_._342 or 1622_._15_._peg_._343 or 1622_._15_._peg_._345)

63. cytochrome oxidase bd (menaquinol-8: 2 protons) (rxn10806_c)
   0.5 O2 [cytosol] + 2 H+ [cytosol] + Menaquinol 8 [cytosol] -> H2O [cytosol] + 2 H+ [extracellular] + Menaquinone 8 [cytosol]
   Genes: 1622_._15_._peg_._607 or 1622_._15_._peg_._608

64. monosaccharide-transporting ATPase (rxn05160_c), EC 3.6.3.17
   H2O [cytosol] + ATP [cytosol] + D-Ribose [extracellular] -> ADP [cytosol] + Phosphate [cytosol] + H+ [cytosol] + D-Ribose [cytosol]
   Genes: 1622_._15_._peg_._278

65. Hypoxanthine ion-coupled transport (rxn05201_c)
   H+ [extracellular] + HYXN [extracellular] <-> H+ [cytosol] + HYXN [cytosol]
   Genes: 1622_._15_._peg_._1475 or 1622_._15_._peg_._1662

66. Crotono-betaine ABC transport (rxn05192_c)
   H2O [cytosol] + ATP [cytosol] + crotonobetaine [extracellular] -> ADP [cytosol] + Phosphate [cytosol] + H+ [cytosol] + crotonobetaine [cytosol]
   Genes: (1622_._15_._peg_._301 or 1622_._15_._peg_._701) and (1622_._15_._peg_._301 or 1622_._15_._peg_._702) and 1622_._15_._peg_._302

67. Dipeptide transport via ABC system (gly-pro-L) (rxn05538_c), EC 3.A.1.5.-
   H2O [cytosol] + ATP [cytosol] + gly-pro-L [extracellular] -> ADP [cytosol] + Phosphate [cytosol] + H+ [cytosol] + gly-pro-L [cytosol]
   Genes: (1622_._15_._peg_._1221 or 1622_._15_._peg_._1476 or 1622_._15_._peg_._349) or (1622_._15_._peg_._1223 or 1622_._15_._peg_._1478 or 1622_._15_._peg_._347) or (1622_._15_._peg_._1220 or 1622_._15_._peg_._1477 or 1622_._15_._peg_._350) or (1622_._15_._peg_._1224 or 1622_._15_._peg_._1364 or 1622_._15_._peg_._1480 or 1622_._15_._peg_._1499 or 1622_._15_._peg_._215 or 1622_._15_._peg_._2204 or 1622_._15_._peg_._342 or 1622_._15_._peg_._343 or 1622_._15_._peg_._345)

68. Gly-Leu ABC transporters (rxn12849_c), EC 3.A.1.5.-
   H2O [cytosol] + ATP [cytosol] + Gly-Leu [extracellular] -> ADP [cytosol] + Phosphate [cytosol] + H+ [cytosol] + Gly-Leu [cytosol]
   Genes: (1622_._15_._peg_._1221 or 1622_._15_._peg_._1476 or 1622_._15_._peg_._349) or (1622_._15_._peg_._1223 or 1622_._15_._peg_._1478 or 1622_._15_._peg_._347) or (1622_._15_._peg_._1220 or 1622_._15_._peg_._1477 or 1622_._15_._peg_._350) or (1622_._15_._peg_._1224 or 1622_._15_._peg_._1364 or 1622_._15_._peg_._1480 or 1622_._15_._peg_._1499 or 1622_._15_._peg_._215 or 1622_._15_._peg_._2204 or 1622_._15_._peg_._342 or 1622_._15_._peg_._343 or 1622_._15_._peg_._345)

69. Biotin ABC transporter (rxn05223_c)
   H2O [cytosol] + ATP [cytosol] + BIOT [extracellular] -> ADP [cytosol] + Phosphate [cytosol] + H+ [cytosol] + BIOT [cytosol]
   Genes: 1622_._15_._peg_._1872

70. O2 transport via diffusion (rxn05468_c)
   O2 [extracellular] <-> O2 [cytosol]

71. Dipeptide transport via ABC system (gly-glu) (rxn05534_c)
   H2O [cytosol] + ATP [cytosol] + gly-glu-L [extracellular] -> ADP [cytosol] + Phosphate [cytosol] + H+ [cytosol] + gly-glu-L [cytosol]
   Genes: (1622_._15_._peg_._1221 or 1622_._15_._peg_._1476 or 1622_._15_._peg_._349) or (1622_._15_._peg_._1223 or 1622_._15_._peg_._1478 or 1622_._15_._peg_._347) or (1622_._15_._peg_._1220 or 1622_._15_._peg_._1477 or 1622_._15_._peg_._350) or (1622_._15_._peg_._1224 or 1622_._15_._peg_._1364 or 1622_._15_._peg_._1480 or 1622_._15_._peg_._1499 or 1622_._15_._peg_._215 or 1622_._15_._peg_._2204 or 1622_._15_._peg_._342 or 1622_._15_._peg_._343 or 1622_._15_._peg_._345)

72. oligopeptide-transporting ATPase (rxn05540_c), EC 3.6.3.23, 3.A.1.5.-
   H2O [cytosol] + ATP [cytosol] + Ala-Gln [extracellular] -> ADP [cytosol] + Phosphate [cytosol] + H+ [cytosol] + Ala-Gln [cytosol]
   Genes: (1622_._15_._peg_._1221 or 1622_._15_._peg_._1476 or 1622_._15_._peg_._349) or (1622_._15_._peg_._1223 or 1622_._15_._peg_._1478 or 1622_._15_._peg_._347) or (1622_._15_._peg_._1220 or 1622_._15_._peg_._1477 or 1622_._15_._peg_._350) or (1622_._15_._peg_._1224 or 1622_._15_._peg_._1364 or 1622_._15_._peg_._1480 or 1622_._15_._peg_._1499 or 1622_._15_._peg_._215 or 1622_._15_._peg_._2204 or 1622_._15_._peg_._342 or 1622_._15_._peg_._343 or 1622_._15_._peg_._345)

73. Uracil permease (rxn05197_c), EC 2.A.40.-.-
   H+ [extracellular] + Uracil [extracellular] <-> H+ [cytosol] + Uracil [cytosol]
   Genes: 1622_._15_._peg_._1860

74. Dipeptide transport via ABC system (met-ala) (rxn05536_c), EC 3.A.1.5.-
   H2O [cytosol] + ATP [cytosol] + met-L-ala-L [extracellular] -> ADP [cytosol] + Phosphate [cytosol] + H+ [cytosol] + met-L-ala-L [cytosol]
   Genes: (1622_._15_._peg_._1221 or 1622_._15_._peg_._1476 or 1622_._15_._peg_._349) or (1622_._15_._peg_._1223 or 1622_._15_._peg_._1478 or 1622_._15_._peg_._347) or (1622_._15_._peg_._1220 or 1622_._15_._peg_._1477 or 1622_._15_._peg_._350) or (1622_._15_._peg_._1224 or 1622_._15_._peg_._1364 or 1622_._15_._peg_._1480 or 1622_._15_._peg_._1499 or 1622_._15_._peg_._215 or 1622_._15_._peg_._2204 or 1622_._15_._peg_._342 or 1622_._15_._peg_._343 or 1622_._15_._peg_._345)

75. Dipeptide transport via ABC system (gly-asn) (rxn05546_c), EC 3.A.1.5.-
   H2O [cytosol] + ATP [cytosol] + gly-asn-L [extracellular] -> ADP [cytosol] + Phosphate [cytosol] + H+ [cytosol] + gly-asn-L [cytosol]
   Genes: (1622_._15_._peg_._1221 or 1622_._15_._peg_._1476 or 1622_._15_._peg_._349) or (1622_._15_._peg_._1223 or 1622_._15_._peg_._1478 or 1622_._15_._peg_._347) or (1622_._15_._peg_._1220 or 1622_._15_._peg_._1477 or 1622_._15_._peg_._350) or (1622_._15_._peg_._1224 or 1622_._15_._peg_._1364 or 1622_._15_._peg_._1480 or 1622_._15_._peg_._1499 or 1622_._15_._peg_._215 or 1622_._15_._peg_._2204 or 1622_._15_._peg_._342 or 1622_._15_._peg_._343 or 1622_._15_._peg_._345)

76. Potassium uptake (rxn05206_c), EC 1.A.1.-.-
   K+ [extracellular] <-> K+ [cytosol]
   Genes: 1622_._15_._peg_._27

77. oligopeptide-transporting ATPase (rxn05543_c), EC 3.6.3.23, 3.A.1.5.-
   H2O [cytosol] + ATP [cytosol] + Ala-His [extracellular] -> ADP [cytosol] + Phosphate [cytosol] + H+ [cytosol] + Ala-His [cytosol]
   Genes: (1622_._15_._peg_._1221 or 1622_._15_._peg_._1476 or 1622_._15_._peg_._349) or (1622_._15_._peg_._1223 or 1622_._15_._peg_._1478 or 1622_._15_._peg_._347) or (1622_._15_._peg_._1220 or 1622_._15_._peg_._1477 or 1622_._15_._peg_._350) or (1622_._15_._peg_._1224 or 1622_._15_._peg_._1364 or 1622_._15_._peg_._1480 or 1622_._15_._peg_._1499 or 1622_._15_._peg_._215 or 1622_._15_._peg_._2204 or 1622_._15_._peg_._342 or 1622_._15_._peg_._343 or 1622_._15_._peg_._345)

78. CO2 transporter via diffusion (rxn05467_c)
   CO2 [extracellular] <-> CO2 [cytosol]

79. calcium transport in/out via proton antiporter (rxn05514_c), EC 2.A.19.-.-
   Ca2+ [extracellular] + H+ [cytosol] -> Ca2+ [cytosol] + H+ [extracellular]

80. sulfate transport in via proton symport (rxn05651_c), EC 2.A.53.-.-
   Sulfate [extracellular] + H+ [extracellular] -> Sulfate [cytosol] + H+ [cytosol]

81. chlorideion transport out via diffusion (rxn10473_c)
   Cl- [extracellular] -> Cl- [cytosol]

82. ATP phosphohydrolase (polar-amino-acid-importing) (rxn05154_c), EC 3.6.3.21, 3.A.1.3.-
   H2O [cytosol] + ATP [cytosol] + L-Arginine [extracellular] -> ADP [cytosol] + Phosphate [cytosol] + L-Arginine [cytosol] + H+ [cytosol]

83. Menaquinone transport (rxn12664_c)
   Menaquinone 7 [extracellular] -> Menaquinone 7 [cytosol]

84. Octadecanoate transport via proton symport (rxn10161_c)
   H+ [extracellular] + ocdca [extracellular] -> H+ [cytosol] + ocdca [cytosol]

85. ATP-dependent permease AUS1 (rxn12860_c)
   Lanosterol [extracellular] -> Lanosterol [cytosol]

86. nonpolar-amino-acid-transporting ATPase (rxn05168_c), EC 3.6.3.22
   H2O [cytosol] + ATP [cytosol] + L-Valine [extracellular] -> ADP [cytosol] + Phosphate [cytosol] + H+ [cytosol] + L-Valine [cytosol]

87. thiamine transport via ABC system (rxn05177_c), EC 7.6.2.p
   H2O [cytosol] + ATP [cytosol] + Thiamin [extracellular] -> ADP [cytosol] + Phosphate [cytosol] + H+ [cytosol] + Thiamin [cytosol]

88. CoA transporter (rxn10832_c)
   CoA [extracellular] -> CoA [cytosol]

89. folate transport via proton simport (rxn05255_c)
   H+ [extracellular] + Folate [extracellular] -> H+ [cytosol] + Folate [cytosol]

90. Heme transport via ABC system (rxn05148_c)
   H2O [cytosol] + ATP [cytosol] + Heme [extracellular] -> ADP [cytosol] + Phosphate [cytosol] + Heme [cytosol] + H+ [cytosol]

91. spermidine transport via ABC system (rxn05175_c), EC 3.6.3.31
   H2O [cytosol] + ATP [cytosol] + Spermidine [extracellular] -> ADP [cytosol] + Phosphate [cytosol] + H+ [cytosol] + Spermidine [cytosol]

92. L-tryptophan transport in via proton symport (rxn05663_c), EC 2.A.3.1.-
   L-Tryptophan [extracellular] + H+ [extracellular] -> L-Tryptophan [cytosol] + H+ [cytosol]

93. cobalt transport in/out via permease (no H+) (rxn10474_c)
   Co2+ [extracellular] -> Co2+ [cytosol]

94. nonpolar-amino-acid-transporting ATPase (rxn05179_c), EC 3.6.3.22
   H2O [cytosol] + ATP [cytosol] + L-Isoleucine [extracellular] -> ADP [cytosol] + Phosphate [cytosol] + H+ [cytosol] + L-Isoleucine [cytosol]

95. Copper transport via ABC system (rxn10481_c)
   H2O [cytosol] + ATP [cytosol] + Cu2+ [extracellular] -> ADP [cytosol] + Phosphate [cytosol] + Cu2+ [cytosol] + H+ [cytosol]
   Genes: 1622_._15_._peg_._1563 or 1622_._15_._peg_._237 or 1622_._15_._peg_._299 or 1622_._15_._peg_._876

96. Copper-transporting ATPase (rxn05528_c), EC 3.6.3.-, 3.6.3.4, 3.A.3.-.-
   H2O [cytosol] + ATP [cytosol] + Cu2+ [cytosol] -> ADP [cytosol] + Phosphate [cytosol] + Cu2+ [extracellular] + H+ [cytosol]
   Genes: 1622_._15_._peg_._1563 or 1622_._15_._peg_._237 or 1622_._15_._peg_._299 or 1622_._15_._peg_._876

Genes: 1622_._15_._peg_._1516, 1622_._15_._peg_._607, 1622_._15_._peg_._120, 1622_._15_._peg_._121, 1622_._15_._peg_._1563, 1622_._15_._peg_._237, 1622_._15_._peg_._299, 1622_._15_._peg_._876, 1622_._15_._peg_._1000, 1622_._15_._peg_._11, 1622_._15_._peg_._1221, 1622_._15_._peg_._1476, 1622_._15_._peg_._349, 1622_._15_._peg_._1223, 1622_._15_._peg_._1478, 1622_._15_._peg_._347, 1622_._15_._peg_._1220, 1622_._15_._peg_._1477, 1622_._15_._peg_._350, 1622_._15_._peg_._1224, 1622_._15_._peg_._1364, 1622_._15_._peg_._1480, 1622_._15_._peg_._1499, 1622_._15_._peg_._215, 1622_._15_._peg_._2204, 1622_._15_._peg_._342, 1622_._15_._peg_._343, 1622_._15_._peg_._345, 1622_._15_._peg_._370, 1622_._15_._peg_._902, 1622_._15_._peg_._80, 1622_._15_._peg_._1585, 1622_._15_._peg_._1844, 1622_._15_._peg_._884, 1622_._15_._peg_._900, 1622_._15_._peg_._841, 1622_._15_._peg_._842, 1622_._15_._peg_._1517, 1622_._15_._peg_._71, 1622_._15_._peg_._1426, 1622_._15_._peg_._833, 1622_._15_._peg_._42, 1622_._15_._peg_._43, 1622_._15_._peg_._44, 1622_._15_._peg_._45, 1622_._15_._peg_._46, 1622_._15_._peg_._608, 1622_._15_._peg_._414, 1622_._15_._peg_._1417, 1622_._15_._peg_._2023, 1622_._15_._peg_._301, 1622_._15_._peg_._701, 1622_._15_._peg_._702, 1622_._15_._peg_._302, 1622_._15_._peg_._2002, 1622_._15_._peg_._1805, 1622_._15_._peg_._266, 1622_._15_._peg_._930, 1622_._15_._peg_._267, 1622_._15_._peg_._931, 1622_._15_._peg_._268, 1622_._15_._peg_._269, 1622_._15_._peg_._932, 1622_._15_._peg_._1432, 1622_._15_._peg_._1498, 1622_._15_._peg_._973, 1622_._15_._peg_._1806, 1622_._15_._peg_._248, 1622_._15_._peg_._278, 1622_._15_._peg_._1475, 1622_._15_._peg_._1662, 1622_._15_._peg_._1872, 1622_._15_._peg_._1860, 1622_._15_._peg_._27, 1622_._15_._peg_._1450, 1622_._15_._peg_._1606, 1622_._15_._peg_._545, 1622_._15_._peg_._1452, 1622_._15_._peg_._1609, 1622_._15_._peg_._547, 1622_._15_._peg_._1451, 1622_._15_._peg_._1607, 1622_._15_._peg_._544